Pathway: Biosynthesis of secondary metabolites - Panicum hallii (Hall's panicgrass) (part 1 of 5)
KEGG pathway phai01110
Organism: Panicum hallii (Hall's panicgrass) (Eukaryotes > Plants > Monocots > Grass family)
Derived from the reference map by orthology, which does not show that the pathway is active here.
Class: Pathway map

[Phytosterol biosynthesis, squalene 2,3-epoxide => campesterol/sitosterol (module M00917, complete in this genome)]
Step 1: (S)-2,3-Epoxysqualene <=> Cycloartenol (R03200, EC 5.4.99.8). Catalysed by cycloartenol synthase: 112879756.
Step 2: Cycloartenol <=> 24-Methylidenecycloartanol. Cycloartenol + S-Adenosyl-L-methionine <=> 24-Methylidenecycloartanol + S-Adenosyl-L-homocysteine (R07481, EC 2.1.1.41). Catalysed by sterol 24-C-methyltransferase: 112872433, 112877095, 112883041.
Step 3: 24-Methylidenecycloartanol <=> 3beta-Hydroxy-4beta,14alpha-dimethyl-9beta,19-cyclo-5alpha-ergost-24(24(1))-en-4alpha-carboxylate. 24-Methylidenecycloartanol + 6 Ferrocytochrome b5 + 3 Oxygen + 6 H+ <=> 3beta-Hydroxy-4beta,14alpha-dimethyl-9beta,19-cyclo-5alpha-ergost-24(24(1))-en-4alpha-carboxylate + 6 Ferricytochrome b5 + 4 H2O (R12377, EC 1.14.18.10). Catalysed by plant 4,4-dimethylsterol C-4alpha-methyl-monooxygenase: 112873879, 112877714, 112882554, 112894791, 112898047, 112902836.
Step 4: 3beta-Hydroxy-4beta,14alpha-dimethyl-9beta,19-cyclo-5alpha-ergost-24(24(1))-en-4alpha-carboxylate <=> Cycloeucalenone. 3beta-Hydroxy-4beta,14alpha-dimethyl-9beta,19-cyclo-5alpha-ergost-24(24(1))-en-4alpha-carboxylate + NAD+ <=> Cycloeucalenone + NADH + CO2 + H+ (R12371, EC 1.1.1.418). Catalysed by plant 3beta-hydroxysteroid-4alpha-carboxylate 3-dehydrogenase: 112877458, 112881953.
Step 5: Cycloeucalenone <=> Cycloeucalenol. Reaction R12399. No gene is listed for this step.
Step 6: Cycloeucalenol <=> Obtusifoliol (R03775, EC 5.5.1.9). Catalysed by cycloeucalenol cycloisomerase: 112886950.
Step 7: Obtusifoliol <=> 4alpha-Methyl-5alpha-ergosta-8,14,24(28)-trien-3beta-ol. Obtusifoliol + 3 [Reduced NADPH---hemoprotein reductase] + 3 Oxygen <=> 4alpha-Methyl-5alpha-ergosta-8,14,24(28)-trien-3beta-ol + Formate + 3 [Oxidized NADPH---hemoprotein reductase] + 4 H2O (R05731, EC 1.14.14.154). Catalysed by sterol 14alpha-demethylase: 112879791, 112879821, 112887680, 112895459, 112902479, 112902990.
Step 8: 4alpha-Methyl-5alpha-ergosta-8,14,24(28)-trien-3beta-ol <=> 4alpha-Methylfecosterol. 4alpha-Methyl-5alpha-ergosta-8,14,24(28)-trien-3beta-ol + NADPH + H+ <=> 4alpha-Methylfecosterol + NADP+ (R07483, EC 1.3.1.70). Catalysed by Delta14-sterol reductase: 112882588.
Step 9: 4alpha-Methylfecosterol <=> 24-Methylenelophenol (R07484, EC 5.3.3.5). Catalysed by cholestenol Delta-isomerase: 112893901, 112894636, 112895106.
Step 10: 24-Methylenelophenol <=> 24-Ethylidenelophenol. S-Adenosyl-L-methionine + 24-Methylenelophenol <=> S-Adenosyl-L-homocysteine + 24-Ethylidenelophenol (R05776, EC 2.1.1.143). Catalysed by 24-methylenesterol C-methyltransferase: 112874584.
Step 11: 24-Ethylidenelophenol <=> 4alpha-Carboxy-stigmasta-7,24(24(1))-dien-3beta-ol. 24-Ethylidenelophenol + 6 Ferrocytochrome b5 + 3 Oxygen + 6 H+ <=> 4alpha-Carboxy-stigmasta-7,24(24(1))-dien-3beta-ol + 6 Ferricytochrome b5 + 4 H2O (R12379, EC 1.14.18.11). Catalysed by plant 4alpha-monomethylsterol monooxygenase: 112895638, 112903000.
Step 12: 4alpha-Carboxy-stigmasta-7,24(24(1))-dien-3beta-ol <=> Avenastenone. 4alpha-Carboxy-stigmasta-7,24(24(1))-dien-3beta-ol + NAD+ <=> Avenastenone + NADH + CO2 + H+ (R12376, EC 1.1.1.418). Catalysed by plant 3beta-hydroxysteroid-4alpha-carboxylate 3-dehydrogenase: 112877458, 112881953.
Step 13: Avenastenone <=> Delta7-Avenasterol. Reaction R12401. No gene is listed for this step.
Step 14: Delta7-Avenasterol <=> 5-Dehydroavenasterol. Delta7-Avenasterol + 2 Ferrocytochrome b5 + Oxygen + 2 H+ <=> 5-Dehydroavenasterol + 2 Ferricytochrome b5 + 2 H2O (R07486, EC 1.14.19.20). Catalysed by Delta7-sterol 5-desaturase: 112893472.
Step 15: 5-Dehydroavenasterol <=> Isofucosterol (R07487, EC 1.3.1.21). Catalysed by 7-dehydrocholesterol reductase: 112903230.
Step 16: Isofucosterol <=> beta-Sitosterol. Isofucosterol + NADPH + H+ <=> beta-Sitosterol + NADP+ (R07488, EC 1.3.1.-). Catalysed by Delta24-sterol reductase: 112884546, 112884560, 112889248.
Step 17: From the product of step 9: 24-Methylenelophenol <=> 3beta-Hydroxyergosta-7,24(24(1))-dien-4alpha-carboxylate. 24-Methylenelophenol + 6 Ferrocytochrome b5 + 3 Oxygen + 6 H+ <=> 3beta-Hydroxyergosta-7,24(24(1))-dien-4alpha-carboxylate + 6 Ferricytochrome b5 + 4 H2O (R12378, EC 1.14.18.11). Catalysed by plant 4alpha-monomethylsterol monooxygenase: 112895638, 112903000.
Step 18: 3beta-Hydroxyergosta-7,24(24(1))-dien-4alpha-carboxylate <=> Episterone. 3beta-Hydroxyergosta-7,24(24(1))-dien-4alpha-carboxylate + NAD+ <=> Episterone + NADH + CO2 + H+ (R12375, EC 1.1.1.418). Catalysed by plant 3beta-hydroxysteroid-4alpha-carboxylate 3-dehydrogenase: 112877458, 112881953.
Step 19: Episterone <=> Episterol. Reaction R12400. No gene is listed for this step.
Step 20: Episterol <=> 5-Dehydroepisterol. Episterol + 2 Ferrocytochrome b5 + Oxygen + 2 H+ <=> 5-Dehydroepisterol + 2 Ferricytochrome b5 + 2 H2O (R07491, EC 1.14.19.20). Catalysed by Delta7-sterol 5-desaturase: 112893472.
Step 21: 5-Dehydroepisterol <=> 24-Methylenecholesterol (R07492, EC 1.3.1.21). Catalysed by 7-dehydrocholesterol reductase: 112903230.
Step 22: 24-Methylenecholesterol <=> Campesterol. 24-Methylenecholesterol + NADPH + H+ <=> Campesterol + NADP+ (R07493, EC 1.3.1.-). Catalysed by Delta24-sterol reductase: 112884546, 112884560, 112889248.

[Jasmonic acid biosynthesis (module M00113, complete in this genome)]
Step 1: (9Z,12Z,15Z)-Octadecatrienoic acid <=> 13(S)-HPOT. (9Z,12Z,15Z)-Octadecatrienoic acid + Oxygen <=> 13(S)-HPOT (R07869, EC 1.13.11.12). Catalysed by lipoxygenase: 112872608, 112875310, 112884139, 112897406, 112900116.
Step 2: 13(S)-HPOT <=> (9Z,15Z)-(13S)-12,13-Epoxyoctadeca-9,11,15-trienoic acid. 13(S)-HPOT <=> (9Z,15Z)-(13S)-12,13-Epoxyoctadeca-9,11,15-trienoic acid + H2O (R07863, EC 4.2.1.92). Catalysed by hydroperoxide dehydratase: 112874089, 112876533, 112878731.
Step 3: (9Z,15Z)-(13S)-12,13-Epoxyoctadeca-9,11,15-trienoic acid <=> (9S,13S,15Z)-12-Oxophyto-10,15-dienoate (R03402, EC 5.3.99.6). Catalysed by allene oxide cyclase: 112877538.
Step 4: (9S,13S,15Z)-12-Oxophyto-10,15-dienoate <=> (9S,13S,15Z)-12-Oxo-10,11-dihydrophyto-15-enoate. (9S,13S,15Z)-12-Oxo-10,11-dihydrophyto-15-enoate + NADP+ <=> (9S,13S,15Z)-12-Oxophyto-10,15-dienoate + NADPH + H+ (R03401, EC 1.3.1.42). Catalysed by 12-oxophytodienoic acid reductase: 112886394, 112889633, 112889664, 112890991, 112897417, 112899256, 112899764, 112900092, 112900713, 112901032, 112901685, 112901733, 112902738.
Step 5: (9S,13S,15Z)-12-Oxo-10,11-dihydrophyto-15-enoate <=> OPC8-CoA. ATP + (9S,13S,15Z)-12-Oxo-10,11-dihydrophyto-15-enoate + CoA <=> AMP + Diphosphate + OPC8-CoA (R07887, EC 6.2.1.-). Catalysed by OPC-8:0 CoA ligase 1: 112877735, 112890521.
Step 6: OPC8-CoA <=> trans-2-Enoyl-OPC8-CoA. OPC8-CoA + FAD <=> trans-2-Enoyl-OPC8-CoA + FADH2 (R07888, EC 1.3.3.6). Catalysed by acyl-CoA oxidase: 112884516, 112885127, 112889026, 112889449, 112889609, 112891780, 112902579.
Step 7: trans-2-Enoyl-OPC8-CoA <=> 3-Oxo-OPC8-CoA. 3-Hydroxy-OPC8-CoA <=> trans-2-Enoyl-OPC8-CoA + H2O (R07889, EC 4.2.1.17). Catalysed by enoyl-CoA hydratase/3-hydroxyacyl-CoA dehydrogenase: 112874622, 112874630, 112886630, 112895946. Alternatively: 3-Hydroxy-OPC8-CoA + NAD+ <=> 3-Oxo-OPC8-CoA + NADH + H+ (R07890, EC 1.1.1.211, 1.1.1.35). Catalysed by enoyl-CoA hydratase/3-hydroxyacyl-CoA dehydrogenase: 112874622, 112874630, 112886630, 112895946.
Step 8: 3-Oxo-OPC8-CoA <=> OPC6-CoA. OPC6-CoA + Acetyl-CoA <=> CoA + 3-Oxo-OPC8-CoA (R07891, EC 2.3.1.16). Catalysed by acetyl-CoA acyltransferase 1: 112877418, 112892601.
Step 9: OPC6-CoA <=> trans-2-Enoyl-OPC6-CoA. OPC6-CoA + FAD <=> trans-2-Enoyl-OPC6-CoA + FADH2 (R07892, EC 1.3.3.6). Catalysed by acyl-CoA oxidase: 112884516, 112885127, 112889026, 112889449, 112889609, 112891780, 112902579.
Step 10: trans-2-Enoyl-OPC6-CoA <=> 3-Oxo-OPC6-CoA. 3-Hydroxy-OPC6-CoA <=> trans-2-Enoyl-OPC6-CoA + H2O (R07893, EC 4.2.1.17). Catalysed by enoyl-CoA hydratase/3-hydroxyacyl-CoA dehydrogenase: 112874622, 112874630, 112886630, 112895946. Alternatively: 3-Hydroxy-OPC6-CoA + NAD+ <=> 3-Oxo-OPC6-CoA + NADH + H+ (R07894, EC 1.1.1.211, 1.1.1.35). Catalysed by enoyl-CoA hydratase/3-hydroxyacyl-CoA dehydrogenase: 112874622, 112874630, 112886630, 112895946.
Step 11: 3-Oxo-OPC6-CoA <=> OPC4-CoA. OPC4-CoA + Acetyl-CoA <=> CoA + 3-Oxo-OPC6-CoA (R07895, EC 2.3.1.16). Catalysed by acetyl-CoA acyltransferase 1: 112877418, 112892601.
Step 12: OPC4-CoA <=> trans-2-Enoyl-OPC4-CoA. OPC4-CoA + FAD <=> trans-2-Enoyl-OPC4-CoA + FADH2 (R07896, EC 1.3.3.6). Catalysed by acyl-CoA oxidase: 112884516, 112885127, 112889026, 112889449, 112889609, 112891780, 112902579.
Step 13: trans-2-Enoyl-OPC4-CoA <=> 3-Oxo-OPC4-CoA. 3-Hydroxy-OPC4-CoA <=> trans-2-Enoyl-OPC4-CoA + H2O (R07897, EC 4.2.1.17). Catalysed by enoyl-CoA hydratase/3-hydroxyacyl-CoA dehydrogenase: 112874622, 112874630, 112886630, 112895946. Alternatively: 3-Hydroxy-OPC4-CoA + NAD+ <=> 3-Oxo-OPC4-CoA + NADH + H+ (R07898, EC 1.1.1.211, 1.1.1.35). Catalysed by enoyl-CoA hydratase/3-hydroxyacyl-CoA dehydrogenase: 112874622, 112874630, 112886630, 112895946.
Step 14: 3-Oxo-OPC4-CoA <=> (+)-7-Isojasmonic acid CoA. (+)-7-Isojasmonic acid CoA + Acetyl-CoA <=> CoA + 3-Oxo-OPC4-CoA (R07899, EC 2.3.1.16). Catalysed by acetyl-CoA acyltransferase 1: 112877418, 112892601.
Step 15: (+)-7-Isojasmonic acid CoA => (+)-7-Isojasmonic acid. Reaction R07902. No gene is listed for this step.

[Monolignol biosynthesis, phenylalanine/tyrosine => monolignol (module M00039, complete in this genome)]
Step 1: L-Phenylalanine <=> trans-Cinnamate. L-Phenylalanine <=> trans-Cinnamate + Ammonia (R00697, EC 4.3.1.24, 4.3.1.25). Catalysed by phenylalanine ammonia-lyase: 112873613, 112881643, 112881654, 112881665, 112890395, 112899882; phenylalanine/tyrosine ammonia-lyase: 112882472.
Step 2: trans-Cinnamate <=> 4-Coumarate. trans-Cinnamate + [Reduced NADPH---hemoprotein reductase] + Oxygen <=> 4-Coumarate + [Oxidized NADPH---hemoprotein reductase] + H2O (R02253, EC 1.14.14.91). Catalysed by trans-cinnamate 4-monooxygenase: 112885850, 112894071, 112895823.
Step 3: New starting compound: L-Tyrosine <=> 4-Coumarate. L-Tyrosine <=> 4-Coumarate + Ammonia (R00737, EC 4.3.1.25). Catalysed by phenylalanine/tyrosine ammonia-lyase: 112882472.
Step 4: 4-Coumarate <=> p-Coumaroyl-CoA. ATP + 4-Coumarate + CoA <=> AMP + Diphosphate + p-Coumaroyl-CoA (R01616, EC 6.2.1.12). Catalysed by 4-coumarate--CoA ligase: 112872651, 112873340, 112873868, 112873911, 112875974, 112876551, 112876699, 112876706, 112876886, 112877270, 112882716, 112885055, 112888989, 112893059, 112896929, 112897964, 112901377, 112903289, 112903314.
Step 5: p-Coumaroyl-CoA <=> 4-Hydroxycinnamyl aldehyde. 4-Hydroxycinnamyl aldehyde + CoA + NADP+ <=> p-Coumaroyl-CoA + NADPH + H+ (R01615, EC 1.2.1.44). Catalysed by cinnamoyl-CoA reductase: 112872776, 112874714, 112879317, 112890951, 112896402, 112896712, 112897181, 112897193, 112900472.
Step 6: 4-Hydroxycinnamyl aldehyde <=> 4-Coumaryl alcohol. 4-Hydroxycinnamyl aldehyde + NADPH + H+ <=> 4-Coumaryl alcohol + NADP+ (R07437, EC 1.1.1.195). Catalysed by cinnamyl-alcohol dehydrogenase: 112874392, 112874397, 112881555, 112881767, 112882179, 112882943, 112897817, 112900423, 112900439.
Step 7: From the product of step 4: p-Coumaroyl-CoA <=> 4-Coumaroylshikimate. p-Coumaroyl-CoA + Shikimate <=> CoA + 4-Coumaroylshikimate (R02416, EC 2.3.1.133). Catalysed by shikimate O-hydroxycinnamoyltransferase: 112880602, 112882508, 112886631, 112889900, 112890136, 112896968, 112897893, 112900212, 112901538.
Step 8: 4-Coumaroylshikimate <=> 5-O-Caffeoylshikimic acid. 4-Coumaroylshikimate + [Reduced NADPH---hemoprotein reductase] + Oxygen <=> 5-O-Caffeoylshikimic acid + [Oxidized NADPH---hemoprotein reductase] + H2O (R06582, EC 1.14.14.96). Catalysed by 5-O-(4-coumaroyl)-D-quinate 3'-monooxygenase: 112887100, 112894578.
Step 9: 5-O-Caffeoylshikimic acid <=> Caffeoyl-CoA. 5-O-Caffeoylshikimic acid + CoA <=> Caffeoyl-CoA + Shikimate (R07433, EC 2.3.1.133). Catalysed by shikimate O-hydroxycinnamoyltransferase: 112880602, 112882508, 112886631, 112889900, 112890136, 112896968, 112897893, 112900212, 112901538.
Step 10: Caffeoyl-CoA <=> Feruloyl-CoA. S-Adenosyl-L-methionine + Caffeoyl-CoA <=> S-Adenosyl-L-homocysteine + Feruloyl-CoA (R01942, EC 2.1.1.104). Catalysed by caffeoyl-CoA O-methyltransferase: 112890743.
Step 11: Feruloyl-CoA <=> Coniferyl aldehyde. Coniferyl aldehyde + CoA + NADP+ <=> Feruloyl-CoA + NADPH + H+ (R02193, EC 1.2.1.44). Catalysed by cinnamoyl-CoA reductase: 112872776, 112874714, 112879317, 112890951, 112896402, 112896712, 112897181, 112897193, 112900472.
Step 12: Coniferyl aldehyde <=> Coniferyl alcohol. Coniferyl alcohol + NADP+ <=> Coniferyl aldehyde + NADPH + H+ (R02593, EC 1.1.1.195). Catalysed by cinnamyl-alcohol dehydrogenase: 112874392, 112874397, 112881555, 112881767, 112882179, 112882943, 112897817, 112900423, 112900439.
Step 13: From the product of step 11: Coniferyl aldehyde <=> 5-Hydroxyconiferaldehyde. Coniferyl aldehyde + NADPH + H+ + Oxygen <=> 5-Hydroxyconiferaldehyde + NADP+ + H2O (R06572, EC 1.14.13.-). Catalysed by ferulate-5-hydroxylase: 112873900.
Step 14: 5-Hydroxyconiferaldehyde <=> Sinapoyl aldehyde. 5-Hydroxyconiferaldehyde + S-Adenosyl-L-methionine <=> Sinapoyl aldehyde + S-Adenosyl-L-homocysteine (R06576, EC 2.1.1.68). Catalysed by caffeic acid 3-O-methyltransferase / acetylserotonin O-methyltransferase / flavone 3'-O-methyltransferase: 112897072.
Step 15: Sinapoyl aldehyde <=> Sinapyl alcohol. Sinapyl alcohol + NADP+ <=> Sinapoyl aldehyde + NADPH + H+ (R03918, EC 1.1.1.195). Catalysed by cinnamyl-alcohol dehydrogenase: 112874392, 112874397, 112881555, 112881767, 112882179, 112882943, 112897817, 112900423, 112900439.

[Tocopherol/tocotorienol biosynthesis, homogentisate + phytyl/geranylgeranyl-PP => tocopherol/tocotorienol (module M00112, complete in this genome)]
Step 1: Phytyl diphosphate + Homogentisate <=> 2-Methyl-6-phytylquinol. Phytyl diphosphate + Homogentisate <=> 2-Methyl-6-phytylquinol + Diphosphate + CO2 (R07500, EC 2.5.1.115). Catalysed by homogentisate phytyltransferase / homogentisate geranylgeranyltransferase: 112889148, 112890206.
Step 2: 2-Methyl-6-phytylquinol <=> 2,3-Dimethyl-5-phytylquinol. 2-Methyl-6-phytylquinol + S-Adenosyl-L-methionine <=> 2,3-Dimethyl-5-phytylquinol + S-Adenosyl-L-homocysteine (R07501, EC 2.1.1.295). Catalysed by MPBQ/MSBQ methyltransferase: 112884253.
Step 3: 2,3-Dimethyl-5-phytylquinol <=> gamma-Tocopherol (R07502, EC 5.5.1.24). Catalysed by tocopherol cyclase: 112886331.
Step 4: gamma-Tocopherol <=> alpha-Tocopherol. S-Adenosyl-L-methionine + gamma-Tocopherol <=> S-Adenosyl-L-homocysteine + alpha-Tocopherol (R07236, EC 2.1.1.95). Catalysed by tocopherol O-methyltransferase: 112881382.
Step 5: From the product of step 1: 2-Methyl-6-phytylquinol <=> delta-Tocopherol (R07503, EC 5.5.1.24). Catalysed by tocopherol cyclase: 112886331.
Step 6: delta-Tocopherol <=> beta-Tocopherol. delta-Tocopherol + S-Adenosyl-L-methionine <=> beta-Tocopherol + S-Adenosyl-L-homocysteine (R07504, EC 2.1.1.95). Catalysed by tocopherol O-methyltransferase: 112881382.
Step 7: From the substrate of step 1: Geranylgeranyl diphosphate + Homogentisate <=> 6-Geranylgeranyl-2-methylbenzene-1,4-diol. Geranylgeranyl diphosphate + Homogentisate <=> Diphosphate + 6-Geranylgeranyl-2-methylbenzene-1,4-diol + CO2 (R10708, EC 2.5.1.116). Catalysed by homogentisate phytyltransferase / homogentisate geranylgeranyltransferase: 112889148, 112890206.
Step 8: 6-Geranylgeranyl-2-methylbenzene-1,4-diol <=> 6-Geranylgeranyl-2,3-dimethylbenzene-1,4-diol. S-Adenosyl-L-methionine + 6-Geranylgeranyl-2-methylbenzene-1,4-diol <=> S-Adenosyl-L-homocysteine + 6-Geranylgeranyl-2,3-dimethylbenzene-1,4-diol (R10710, EC 2.1.1.295). Catalysed by MPBQ/MSBQ methyltransferase: 112884253.
Step 9: 6-Geranylgeranyl-2,3-dimethylbenzene-1,4-diol <=> gamma-Tocotrienol. gamma-Tocotrienol <=> 6-Geranylgeranyl-2,3-dimethylbenzene-1,4-diol (R10624, EC 5.5.1.24). Catalysed by tocopherol cyclase: 112886331.
Step 10: gamma-Tocotrienol <=> alpha-Tocotrienol. S-Adenosyl-L-methionine + gamma-Tocotrienol <=> S-Adenosyl-L-homocysteine + alpha-Tocotrienol (R10491, EC 2.1.1.95). Catalysed by tocopherol O-methyltransferase: 112881382.
Step 11: From the product of step 7: 6-Geranylgeranyl-2-methylbenzene-1,4-diol <=> delta-Tocotrienol. delta-Tocotrienol <=> 6-Geranylgeranyl-2-methylbenzene-1,4-diol (R10623, EC 5.5.1.24). Catalysed by tocopherol cyclase: 112886331.
Step 12: delta-Tocotrienol <=> beta-Tocotrienol. S-Adenosyl-L-methionine + delta-Tocotrienol <=> S-Adenosyl-L-homocysteine + beta-Tocotrienol (R10492, EC 2.1.1.95). Catalysed by tocopherol O-methyltransferase: 112881382.

[Lycopene biosynthesis, geranylgeranyl-PP => lycopene (module M00097, complete in this genome)]
Step 1: Geranylgeranyl diphosphate <=> Prephytoene diphosphate. 2 Geranylgeranyl diphosphate <=> Diphosphate + Prephytoene diphosphate (R02065, EC 2.5.1.32). Catalysed by 15-cis-phytoene synthase: 112880385, 112884995, 112889396.
Step 2: Prephytoene diphosphate <=> 15-cis-Phytoene. Prephytoene diphosphate <=> Diphosphate + 15-cis-Phytoene (R04218, EC 2.5.1.32). Catalysed by 15-cis-phytoene synthase: 112880385, 112884995, 112889396.
Step 3: 15-cis-Phytoene <=> 15,9'-dicis-Phytofluene. 15-cis-Phytoene + Plastoquinone <=> 15,9'-dicis-Phytofluene + Plastoquinol (R09653, EC 1.3.5.5). Catalysed by 15-cis-phytoene desaturase: 112878203.
Step 4: 15,9'-dicis-Phytofluene <=> 9,15,9'-tricis-zeta-Carotene. 15,9'-dicis-Phytofluene + Plastoquinone <=> 9,15,9'-tricis-zeta-Carotene + Plastoquinol (R09654, EC 1.3.5.5). Catalysed by 15-cis-phytoene desaturase: 112878203.
Step 5: 9,15,9'-tricis-zeta-Carotene <=> 9,9'-dicis-zeta-Carotene (R09655, EC 5.2.1.12). Catalysed by zeta-carotene isomerase: 112887978.
Step 6: 9,9'-dicis-zeta-Carotene <=> 7,9,9'-tricis-Neurosporene. 9,9'-dicis-zeta-Carotene + Quinone <=> 7,9,9'-tricis-Neurosporene + Hydroquinone (R09656, EC 1.3.5.6). Catalysed by zeta-carotene desaturase: 112879845.
Step 7: 7,9,9'-tricis-Neurosporene <=> 7,9,7',9'-tetracis-Lycopene. 7,9,9'-tricis-Neurosporene + Quinone <=> 7,9,7',9'-tetracis-Lycopene + Hydroquinone (R09658, EC 1.3.5.6). Catalysed by zeta-carotene desaturase: 112879845.
Step 8: 7,9,7',9'-tetracis-Lycopene <=> Lycopene (R07512, EC 5.2.1.13). Catalysed by prolycopene isomerase: 112903068.
Step 9: From the product of step 2: 15-cis-Phytoene <=> all-trans-Phytofluene. Reaction R09692. No gene is listed for this step.
Step 10: all-trans-Phytofluene <=> all-trans-zeta-Carotene. all-trans-Phytofluene + Acceptor <=> all-trans-zeta-Carotene + Reduced acceptor (R04787, EC 1.3.5.5). Catalysed by 15-cis-phytoene desaturase: 112878203.
Step 11: all-trans-zeta-Carotene <=> all-trans-Neurosporene. all-trans-zeta-Carotene + Reduced acceptor + Oxygen <=> all-trans-Neurosporene + 2 H2O + Acceptor (R04798, EC 1.3.5.6). Catalysed by zeta-carotene desaturase: 112879845.
Step 12: all-trans-Neurosporene <=> Lycopene. all-trans-Neurosporene + Reduced acceptor + Oxygen <=> Lycopene + Acceptor + 2 H2O (R04800, EC 1.3.5.6). Catalysed by zeta-carotene desaturase: 112879845.

[Photorespiration (module M00532, complete in this genome)]
Step 1: D-Ribulose 1,5-bisphosphate <=> 2-Phosphoglycolate + 3-Phospho-D-glycerate. D-Ribulose 1,5-bisphosphate + Oxygen <=> 3-Phospho-D-glycerate + 2-Phosphoglycolate (R03140, EC 4.1.1.39). Catalysed by ribulose-bisphosphate carboxylase large chain: 112902360; ribulose-bisphosphate carboxylase small chain: 112883790, 112883792, 112884337, 112886942, 112886960, 112888010.
Step 2: 2-Phosphoglycolate <=> Glycolate. 2-Phosphoglycolate + H2O <=> Glycolate + Orthophosphate (R01334, EC 3.1.3.18). Catalysed by phosphoglycolate phosphatase: 112883234, 112899704.
Step 3: Glycolate + Oxygen <=> Glyoxylate + Hydrogen peroxide (R00475, EC 1.1.3.15). Catalysed by (S)-2-hydroxy-acid oxidase: 112875342, 112880057, 112880573, 112899466, 112899467, 112901535.
Step 4: Hydrogen peroxide <=> Oxygen. 2 Hydrogen peroxide <=> Oxygen + 2 H2O (R00009, EC 1.11.1.6). Catalysed by catalase: 112875070, 112887553, 112889320.
Step 5: From the product of step 3: Glyoxylate + L-Glutamate <=> 2-Oxoglutarate + Glycine. Glycine + 2-Oxoglutarate <=> Glyoxylate + L-Glutamate (R00372, EC 2.6.1.4, 2.6.1.44). Catalysed by alanine-glyoxylate transaminase / (R)-3-amino-2-methylpropionate-pyruvate transaminase: 112872622, 112877983, 112884662; alanine-glyoxylate transaminase / serine-glyoxylate transaminase / serine-pyruvate transaminase: 112896728; glutamate--glyoxylate aminotransferase: 112882121.
Alternative to step 5: Glyoxylate => Glycine. L-Alanine + Glyoxylate <=> Pyruvate + Glycine (R00369, EC 2.6.1.44). Catalysed by alanine-glyoxylate transaminase / (R)-3-amino-2-methylpropionate-pyruvate transaminase: 112872622, 112877983, 112884662; alanine-glyoxylate transaminase / serine-glyoxylate transaminase / serine-pyruvate transaminase: 112896728; glutamate--glyoxylate aminotransferase: 112882121.
Step 6: Glycine <=> L-Serine. 5,10-Methylenetetrahydrofolate + Glycine + H2O <=> Tetrahydrofolate + L-Serine (R00945, EC 2.1.2.1). Catalysed by glycine hydroxymethyltransferase: 112876228, 112886237, 112891548, 112893015, 112902407.
Step 7: L-Serine + Glyoxylate <=> Hydroxypyruvate + Glycine (R00588, EC 2.6.1.45). Catalysed by alanine-glyoxylate transaminase / serine-glyoxylate transaminase / serine-pyruvate transaminase: 112896728.
Step 8: Hydroxypyruvate <=> D-Glycerate. D-Glycerate + NAD+ <=> Hydroxypyruvate + NADH + H+ (R01388, EC 1.1.1.29, 1.1.1.81). Catalysed by glycerate dehydrogenase: 112899994; glyoxylate/hydroxypyruvate reductase: 112899402, 112899404, 112900032, 112901519. Alternatively: D-Glycerate + NADP+ <=> Hydroxypyruvate + NADPH + H+ (R01392, EC 1.1.1.79, 1.1.1.81). Catalysed by glyoxylate/hydroxypyruvate reductase: 112899402, 112899404, 112900032, 112901519; glyoxylate/succinic semialdehyde reductase: 112892255, 112892526.
Step 9: D-Glycerate <=> 3-Phospho-D-glycerate. ATP + D-Glycerate <=> ADP + 3-Phospho-D-glycerate (R01514, EC 2.7.1.31). Catalysed by D-glycerate 3-kinase: 112895596.
Step 10: From the product of step 7: Glycine <=> Ammonia. Glycine + Tetrahydrofolate + NAD+ <=> 5,10-Methylenetetrahydrofolate + Ammonia + CO2 + NADH + H+ (R01221, EC 1.4.1.27). Catalysed by glycine cleavage system P protein (glycine dehydrogenase): 112892290; dihydrolipoyl dehydrogenase: 112885869, 112886312, 112894117, 112895328; glycine cleavage system T protein (aminomethyltransferase): 112899465; glycine cleavage system H protein: 112883855.

[Valine/isoleucine biosynthesis, pyruvate => valine / 2-oxobutanoate => isoleucine (module M00019, complete in this genome)]
Step 1: Pyruvate <=> (S)-2-Acetolactate. (S)-2-Acetolactate + CO2 <=> 2 Pyruvate (R00226, EC 2.2.1.6). Catalysed by acetolactate synthase I/II/III large subunit: 112881465; acetolactate synthase I/III small subunit: 112892295, 112902844.
Step 2: (S)-2-Acetolactate <=> 3-Hydroxy-3-methyl-2-oxobutanoic acid (R05071, EC 1.1.1.86). Catalysed by ketol-acid reductoisomerase: 112886132, 112894611.
Step 3: 3-Hydroxy-3-methyl-2-oxobutanoic acid <=> (R)-2,3-Dihydroxy-3-methylbutanoate. (R)-2,3-Dihydroxy-3-methylbutanoate + NADP+ <=> 3-Hydroxy-3-methyl-2-oxobutanoic acid + NADPH + H+ (R04440, EC 1.1.1.86). Catalysed by ketol-acid reductoisomerase: 112886132, 112894611.
Alternative to steps 2-3: (S)-2-Acetolactate => (R)-2,3-Dihydroxy-3-methylbutanoate. (R)-2,3-Dihydroxy-3-methylbutanoate + NADP+ <=> (S)-2-Acetolactate + NADPH + H+ (R04439, EC 1.1.1.86). Catalysed by ketol-acid reductoisomerase: 112886132, 112894611.
Step 4: (R)-2,3-Dihydroxy-3-methylbutanoate <=> 3-Methyl-2-oxobutanoic acid. (R)-2,3-Dihydroxy-3-methylbutanoate <=> 3-Methyl-2-oxobutanoic acid + H2O (R04441, EC 4.2.1.9). Catalysed by dihydroxy-acid dehydratase: 112896182.
Step 5: 3-Methyl-2-oxobutanoic acid <=> L-Valine. L-Valine + 2-Oxoglutarate <=> 3-Methyl-2-oxobutanoic acid + L-Glutamate (R01214, EC 2.6.1.42). Catalysed by branched-chain amino acid aminotransferase: 112872594, 112874239, 112878162, 112901472.
Step 6: New starting compound: 2-Oxobutanoate <=> (S)-2-Aceto-2-hydroxybutanoate. Pyruvate + 2-Oxobutanoate <=> (S)-2-Aceto-2-hydroxybutanoate + CO2 (R08648, EC 2.2.1.6). Catalysed by acetolactate synthase I/II/III large subunit: 112881465; acetolactate synthase I/III small subunit: 112892295, 112902844.
Step 7: (S)-2-Aceto-2-hydroxybutanoate <=> (R)-3-Hydroxy-3-methyl-2-oxopentanoate (R05069, EC 1.1.1.86). Catalysed by ketol-acid reductoisomerase: 112886132, 112894611.
Step 8: (R)-3-Hydroxy-3-methyl-2-oxopentanoate <=> (R)-2,3-Dihydroxy-3-methylpentanoate. (R)-2,3-Dihydroxy-3-methylpentanoate + NADP+ <=> (R)-3-Hydroxy-3-methyl-2-oxopentanoate + NADPH + H+ (R05068, EC 1.1.1.86). Catalysed by ketol-acid reductoisomerase: 112886132, 112894611.
Step 9: (R)-2,3-Dihydroxy-3-methylpentanoate <=> (S)-3-Methyl-2-oxopentanoic acid. (R)-2,3-Dihydroxy-3-methylpentanoate <=> (S)-3-Methyl-2-oxopentanoic acid + H2O (R05070, EC 4.2.1.9). Catalysed by dihydroxy-acid dehydratase: 112896182.
Step 10: (S)-3-Methyl-2-oxopentanoic acid <=> L-Isoleucine. L-Isoleucine + 2-Oxoglutarate <=> (S)-3-Methyl-2-oxopentanoic acid + L-Glutamate (R02199, EC 2.6.1.42). Catalysed by branched-chain amino acid aminotransferase: 112872594, 112874239, 112878162, 112901472.

[Heme biosynthesis, plants and bacteria, glutamate => heme (module M00121, complete in this genome)]
Step 1: L-Glutamate <=> L-Glutamyl-tRNA(Glu). tRNA(Glu) + L-Glutamate + ATP <=> L-Glutamyl-tRNA(Glu) + Diphosphate + AMP (R05578, EC 6.1.1.17). Catalysed by glutamyl-tRNA synthetase: 112874169, 112899755.
Step 2: L-Glutamyl-tRNA(Glu) <=> (S)-4-Amino-5-oxopentanoate. L-Glutamyl-tRNA(Glu) + NADPH + H+ <=> (S)-4-Amino-5-oxopentanoate + tRNA(Glu) + NADP+ (R04109, EC 1.2.1.70). Catalysed by glutamyl-tRNA reductase: 112874699.
Step 3: (S)-4-Amino-5-oxopentanoate <=> 5-Aminolevulinate. 5-Aminolevulinate <=> (S)-4-Amino-5-oxopentanoate (R02272, EC 5.4.3.8). Catalysed by glutamate-1-semialdehyde 2,1-aminomutase: 112885687.
Step 4: 5-Aminolevulinate <=> Porphobilinogen. 2 5-Aminolevulinate <=> Porphobilinogen + 2 H2O (R00036, EC 4.2.1.24). Catalysed by porphobilinogen synthase: 112890262.
Step 5: Porphobilinogen <=> Hydroxymethylbilane. 4 Porphobilinogen + H2O <=> Hydroxymethylbilane + 4 Ammonia (R00084, EC 2.5.1.61). Catalysed by hydroxymethylbilane synthase: 112893494.
Step 6: Hydroxymethylbilane <=> Uroporphyrinogen III. Hydroxymethylbilane <=> Uroporphyrinogen III + H2O (R03165, EC 4.2.1.75). Catalysed by uroporphyrinogen-III synthase: 112900015.
Step 7: Uroporphyrinogen III <=> Coproporphyrinogen III. Uroporphyrinogen III <=> Coproporphyrinogen III + 4 CO2 (R03197, EC 4.1.1.37). Catalysed by uroporphyrinogen decarboxylase: 112874565, 112893638.
Step 8: Coproporphyrinogen III <=> Protoporphyrinogen IX. Coproporphyrinogen III + Oxygen <=> Protoporphyrinogen IX + 2 CO2 + 2 H2O (R03220, EC 1.3.3.3). Catalysed by coproporphyrinogen III oxidase: 112897831, 112901291.
Step 9: Protoporphyrinogen IX <=> Protoporphyrin. Protoporphyrinogen IX + 3 Oxygen <=> Protoporphyrin + 3 Hydrogen peroxide (R03222, EC 1.3.3.4). Catalysed by protoporphyrinogen/coproporphyrinogen III oxidase: 112894751, 112901303.
Step 10: Protoporphyrin <=> Heme. Protoporphyrin + Fe2+ <=> Heme + 2 H+ (R00310, EC 4.98.1.1). Catalysed by protoporphyrin/coproporphyrin ferrochelatase: 112881689, 112901438.

[Phylloquinone biosynthesis, chorismate (+ phytyl-PP) => phylloquinol (module M00932, complete in this genome)]
Step 1: Chorismate <=> Isochorismate (R01717, EC 5.4.4.2). Catalysed by menaquinone-specific isochorismate synthase: 112883135; isochorismate synthase / 2-succinyl-5-enolpyruvyl-6-hydroxy-3-cyclohexene-1-carboxylate synthase / 2-succinyl-6-hydroxy-2,4-cyclohexadiene-1-carboxylate synthase / o-succinylbenzoate synthase: 112893416.
Step 2: Isochorismate <=> 2-Succinyl-5-enolpyruvyl-6-hydroxy-3-cyclohexene-1-carboxylate. Isochorismate + 2-Oxoglutarate <=> 2-Succinyl-5-enolpyruvyl-6-hydroxy-3-cyclohexene-1-carboxylate + CO2 (R08165, EC 2.2.1.9). Catalysed by isochorismate synthase / 2-succinyl-5-enolpyruvyl-6-hydroxy-3-cyclohexene-1-carboxylate synthase / 2-succinyl-6-hydroxy-2,4-cyclohexadiene-1-carboxylate synthase / o-succinylbenzoate synthase: 112893416.
Step 3: 2-Succinyl-5-enolpyruvyl-6-hydroxy-3-cyclohexene-1-carboxylate <=> (1R,6R)-6-Hydroxy-2-succinylcyclohexa-2,4-diene-1-carboxylate. 2-Succinyl-5-enolpyruvyl-6-hydroxy-3-cyclohexene-1-carboxylate <=> (1R,6R)-6-Hydroxy-2-succinylcyclohexa-2,4-diene-1-carboxylate + Pyruvate (R08166, EC 4.2.99.20). Catalysed by isochorismate synthase / 2-succinyl-5-enolpyruvyl-6-hydroxy-3-cyclohexene-1-carboxylate synthase / 2-succinyl-6-hydroxy-2,4-cyclohexadiene-1-carboxylate synthase / o-succinylbenzoate synthase: 112893416.
Step 4: (1R,6R)-6-Hydroxy-2-succinylcyclohexa-2,4-diene-1-carboxylate <=> 2-Succinylbenzoate. 2-Succinylbenzoate + H2O <=> (1R,6R)-6-Hydroxy-2-succinylcyclohexa-2,4-diene-1-carboxylate (R04031, EC 4.2.1.113). Catalysed by isochorismate synthase / 2-succinyl-5-enolpyruvyl-6-hydroxy-3-cyclohexene-1-carboxylate synthase / 2-succinyl-6-hydroxy-2,4-cyclohexadiene-1-carboxylate synthase / o-succinylbenzoate synthase: 112893416.
Step 5: 2-Succinylbenzoate <=> 2-Succinylbenzoyl-CoA. ATP + 2-Succinylbenzoate + CoA <=> AMP + Diphosphate + 2-Succinylbenzoyl-CoA (R04030, EC 6.2.1.26). Catalysed by o-succinylbenzoate---CoA ligase: 112896487.
Step 6: 2-Succinylbenzoyl-CoA <=> 1,4-Dihydroxy-2-naphthoyl-CoA. 2-Succinylbenzoyl-CoA <=> 1,4-Dihydroxy-2-naphthoyl-CoA + H2O (R07263, EC 4.1.3.36). Catalysed by naphthoate synthase: 112891807.
Step 7: 1,4-Dihydroxy-2-naphthoyl-CoA <=> 1,4-Dihydroxy-2-naphthoate. 1,4-Dihydroxy-2-naphthoyl-CoA + H2O <=> 1,4-Dihydroxy-2-naphthoate + CoA (R07262, EC 3.1.2.28). Catalysed by 1,4-dihydroxy-2-naphthoyl-CoA hydrolase: 112873916, 112873918, 112886480, 112887472, 112888076.
Step 8: 1,4-Dihydroxy-2-naphthoate => 2-Carboxy-1,4-naphthoquinone. Reaction R12254. No gene is listed for this step.
Step 9: 2-Carboxy-1,4-naphthoquinone + Phytyl diphosphate <=> 2-Phytyl-1,4-naphthoquinone. Phytyl diphosphate + 2-Carboxy-1,4-naphthoquinone <=> 2-Phytyl-1,4-naphthoquinone + Diphosphate + CO2 (R12255, EC 2.5.1.130). Catalysed by 2-carboxy-1,4-naphthoquinone phytyltransferase: 112875661.
Step 10: 2-Phytyl-1,4-naphthoquinone <=> Demethylphylloquinol. 2-Phytyl-1,4-naphthoquinone + NADPH + H+ <=> Demethylphylloquinol + NADP+ (R11061, EC 1.6.5.12). Catalysed by demethylphylloquinone reductase: 112889324.
Step 11: Demethylphylloquinol <=> Phylloquinol. Demethylphylloquinol + S-Adenosyl-L-methionine <=> Phylloquinol + S-Adenosyl-L-homocysteine (R04994, EC 2.1.1.329). Catalysed by demethylphylloquinol methyltransferase: 112900296.

[Riboflavin biosynthesis, plants and bacteria, GTP => riboflavin/FMN/FAD (module M00125, complete in this genome)]
Step 1: GTP <=> 2,5-Diamino-6-(5-phospho-D-ribosylamino)pyrimidin-4(3H)-one. GTP + 4 H2O <=> Formate + 2,5-Diamino-6-(5-phospho-D-ribosylamino)pyrimidin-4(3H)-one + 2 Orthophosphate (R00425, EC 3.5.4.25). Catalysed by 3,4-dihydroxy 2-butanone 4-phosphate synthase / GTP cyclohydrolase II: 112885853, 112892268, 112897411.
Step 2: 2,5-Diamino-6-(5-phospho-D-ribosylamino)pyrimidin-4(3H)-one <=> 5-Amino-6-(5'-phosphoribosylamino)uracil. 2,5-Diamino-6-(5-phospho-D-ribosylamino)pyrimidin-4(3H)-one + H2O <=> 5-Amino-6-(5'-phosphoribosylamino)uracil + Ammonia (R03459, EC 3.5.4.26). Catalysed by diaminohydroxyphosphoribosylaminopyrimidine deaminase / 5-amino-6-(5-phosphoribosylamino)uracil reductase: 112877352, 112887905.
Step 3: 5-Amino-6-(5'-phosphoribosylamino)uracil <=> 5-Amino-6-(5'-phospho-D-ribitylamino)uracil. 5-Amino-6-(5'-phospho-D-ribitylamino)uracil + NADP+ <=> 5-Amino-6-(5'-phosphoribosylamino)uracil + NADPH + H+ (R03458, EC 1.1.1.193). Catalysed by diaminohydroxyphosphoribosylaminopyrimidine deaminase / 5-amino-6-(5-phosphoribosylamino)uracil reductase: 112877352, 112887905.
Step 4: 5-Amino-6-(5'-phospho-D-ribitylamino)uracil <=> 5-Amino-6-(1-D-ribitylamino)uracil. 5-Amino-6-(5'-phospho-D-ribitylamino)uracil + H2O <=> 5-Amino-6-(1-D-ribitylamino)uracil + Orthophosphate (R07280, EC 3.1.3.104). Catalysed by FMN hydrolase / 5-amino-6-(5-phospho-D-ribitylamino)uracil phosphatase: 112902453; 5-amino-6-(5-phospho-D-ribitylamino)uracil phosphatase: 112883390, 112899285.
Step 5: New starting compound: D-Ribulose 5-phosphate <=> L-3,4-Dihydroxybutan-2-one 4-phosphate. D-Ribulose 5-phosphate <=> L-3,4-Dihydroxybutan-2-one 4-phosphate + Formate (R07281, EC 4.1.99.12). Catalysed by 3,4-dihydroxy 2-butanone 4-phosphate synthase / GTP cyclohydrolase II: 112885853, 112892268, 112897411.
Step 6: 5-Amino-6-(1-D-ribitylamino)uracil + L-3,4-Dihydroxybutan-2-one 4-phosphate <=> 6,7-Dimethyl-8-(D-ribityl)lumazine. 5-Amino-6-(1-D-ribitylamino)uracil + L-3,4-Dihydroxybutan-2-one 4-phosphate <=> 6,7-Dimethyl-8-(D-ribityl)lumazine + 2 H2O + Orthophosphate (R04457, EC 2.5.1.78). Catalysed by 6,7-dimethyl-8-ribityllumazine synthase: 112885565, 112900138.
Step 7: 6,7-Dimethyl-8-(D-ribityl)lumazine <=> Riboflavin. 2 6,7-Dimethyl-8-(D-ribityl)lumazine <=> Riboflavin + 5-Amino-6-(1-D-ribitylamino)uracil (R00066, EC 2.5.1.9). Catalysed by riboflavin synthase: 112884826.
Step 8: Riboflavin <=> FMN. ATP + Riboflavin <=> ADP + FMN (R00549, EC 2.7.1.26). Catalysed by riboflavin kinase / FMN hydrolase: 112875301, 112892991.
Step 9: FMN <=> FAD. ATP + FMN <=> Diphosphate + FAD (R00161, EC 2.7.7.2). Catalysed by FAD synthetase: 112892754; FAD synthetase: 112875592.

[C5 isoprenoid biosynthesis, non-mevalonate pathway (module M00096, complete in this genome)]
Step 1: D-Glyceraldehyde 3-phosphate + Pyruvate <=> 1-Deoxy-D-xylulose 5-phosphate. Pyruvate + D-Glyceraldehyde 3-phosphate <=> 1-Deoxy-D-xylulose 5-phosphate + CO2 (R05636, EC 2.2.1.7). Catalysed by 1-deoxy-D-xylulose-5-phosphate synthase: 112879604, 112886793, 112890064.
Step 2: 1-Deoxy-D-xylulose 5-phosphate <=> 2-C-Methyl-D-erythritol 4-phosphate. 2-C-Methyl-D-erythritol 4-phosphate + NADP+ <=> 1-Deoxy-D-xylulose 5-phosphate + NADPH + H+ (R05688, EC 1.1.1.267). Catalysed by 1-deoxy-D-xylulose-5-phosphate reductoisomerase: 112893013, 112898287.
Step 3: 2-C-Methyl-D-erythritol 4-phosphate <=> 4-(Cytidine 5'-diphospho)-2-C-methyl-D-erythritol. 2-C-Methyl-D-erythritol 4-phosphate + CTP <=> 4-(Cytidine 5'-diphospho)-2-C-methyl-D-erythritol + Diphosphate (R05633, EC 2.7.7.60). Catalysed by 2-C-methyl-D-erythritol 4-phosphate cytidylyltransferase: 112893055.
Step 4: 4-(Cytidine 5'-diphospho)-2-C-methyl-D-erythritol <=> 2-Phospho-4-(cytidine 5'-diphospho)-2-C-methyl-D-erythritol. 4-(Cytidine 5'-diphospho)-2-C-methyl-D-erythritol + ATP <=> 2-Phospho-4-(cytidine 5'-diphospho)-2-C-methyl-D-erythritol + ADP (R05634, EC 2.7.1.148). Catalysed by 4-diphosphocytidyl-2-C-methyl-D-erythritol kinase: 112893926.
Step 5: 2-Phospho-4-(cytidine 5'-diphospho)-2-C-methyl-D-erythritol <=> 2-C-Methyl-D-erythritol 2,4-cyclodiphosphate. 2-Phospho-4-(cytidine 5'-diphospho)-2-C-methyl-D-erythritol <=> 2-C-Methyl-D-erythritol 2,4-cyclodiphosphate + CMP (R05637, EC 4.6.1.12). Catalysed by 2-C-methyl-D-erythritol 2,4-cyclodiphosphate synthase: 112878911.
Step 6: 2-C-Methyl-D-erythritol 2,4-cyclodiphosphate <=> 1-Hydroxy-2-methyl-2-butenyl 4-diphosphate. 2-C-Methyl-D-erythritol 2,4-cyclodiphosphate + 2 Reduced ferredoxin <=> 1-Hydroxy-2-methyl-2-butenyl 4-diphosphate + H2O + 2 Oxidized ferredoxin (R08689, EC 1.17.7.1). Catalysed by (E)-4-hydroxy-3-methylbut-2-enyl-diphosphate synthase: 112892427. Alternatively: 1-Hydroxy-2-methyl-2-butenyl 4-diphosphate + H2O + Oxidized flavodoxin <=> 2-C-Methyl-D-erythritol 2,4-cyclodiphosphate + Reduced flavodoxin (R10859, EC 1.17.7.3). Catalysed by (E)-4-hydroxy-3-methylbut-2-enyl-diphosphate synthase: 112892427.
Step 7: 1-Hydroxy-2-methyl-2-butenyl 4-diphosphate <=> Isopentenyl diphosphate. 1-Hydroxy-2-methyl-2-butenyl 4-diphosphate + 2 Reduced ferredoxin + 2 H+ <=> Isopentenyl diphosphate + 2 Oxidized ferredoxin + H2O (R05884, EC 1.17.7.4). Catalysed by 4-hydroxy-3-methylbut-2-en-1-yl diphosphate reductase: 112876297.
Step 8: Isopentenyl diphosphate <=> Dimethylallyl diphosphate (R01123, EC 5.3.3.2). Catalysed by isopentenyl-diphosphate Delta-isomerase: 112881653, 112882462, 112884591.
